A KEGG organism pathway
Organism: Dolichospermum flos-aquae (Prokaryotes > Bacteria > Cyanobacteriota > Dolichospermum) (part 5 of 6)
Projected from a reference pathway through KEGG orthologs, so not all of it need apply to this organism.

Further reactions
* Octanoic acid <=> [Lipoyl-carrier protein E2]-N6-octanoyl-L-lysine. ATP + Octanoic acid + Lipoyl-carrier protein E2 <=> [Lipoyl-carrier protein E2]-N6-octanoyl-L-lysine + AMP + Diphosphate (R12429, EC 6.3.1.20). Catalysed by lipoate---protein ligase: HGD76_12450.
* Retinol <=> Retinal. Retinol + NAD+ <=> Retinal + NADH + H+ (R02124, EC 1.1.1.1). Catalysed by S-(hydroxymethyl)glutathione dehydrogenase / alcohol dehydrogenase: HGD76_12720.
* beta-Carotene <=> Echinenone (R12179). Catalysed by beta-carotene ketolase (CrtO type): HGD76_18295.
* Echinenone <=> Canthaxanthin (R12180). Catalysed by beta-carotene ketolase (CrtO type): HGD76_18295.
* CoA <=> Acyl-carrier protein. CoA + Apo-[acyl-carrier protein] <=> Adenosine 3',5'-bisphosphate + Acyl-carrier protein (R01625, EC 2.7.8.-). Catalysed by 4'-phosphopantetheinyl transferase: HGD76_20415.
* Episterol <=> 5,7,24(28)-Ergostatrienol. Episterol + 2 Ferrocytochrome b5 + Oxygen + 2 H+ <=> 5,7,24(28)-Ergostatrienol + 2 Ferricytochrome b5 + 2 H2O (R07505). Catalysed by Delta7-sterol 5-desaturase: HGD76_15975.
* 2,5-Dichloro-4-oxohex-2-enedioate <=> 2,5-Dichloro-carboxymethylenebut-2-en-4-olide. 2,5-Dichloro-carboxymethylenebut-2-en-4-olide + H2O <=> 2,5-Dichloro-4-oxohex-2-enedioate (R06835, EC 3.1.1.45). Catalysed by carboxymethylenebutenolidase: HGD76_00935, HGD76_06875, HGD76_08940.
* Fumarate <=> L-Aspartate. L-Aspartate <=> Fumarate + Ammonia (R00490, EC 4.3.1.1). Catalysed by aspartate ammonia-lyase: HGD76_18875.
* L-Glutamate <=> L-Glutamine. L-Glutamine + H2O <=> L-Glutamate + Ammonia (R00256, EC 3.5.1.2, 6.3.5.5). Catalysed by glutaminase: HGD76_17595; carbamoyl-phosphate synthase large subunit: carB; carbamoyl-phosphate synthase small subunit: carA; phosphoribosylformylglycinamidine synthase subunit PurQ / glutaminase: purQ.
* L-Glutamate <=> D-Glutamate (R00260, EC 5.1.1.3). Catalysed by glutamate racemase: HGD76_22665.
* L-Glutamate <=> (S)-1-Pyrroline-5-carboxylate. (S)-1-Pyrroline-5-carboxylate + NAD+ + 2 H2O <=> L-Glutamate + NADH + H+ (R00707, EC 1.2.1.88). Catalysed by RHH-type transcriptional regulator, proline utilization regulon repressor / proline dehydrogenase / delta 1-pyrroline-5-carboxylate dehydrogenase: pruA.
* 2-Oxoglutarate <=> L-Glutamate. L-Glutamate + NAD+ + H2O <=> 2-Oxoglutarate + Ammonia + NADH + H+ (R00243, EC 1.4.1.3). Catalysed by glutamate dehydrogenase (NAD(P)+): HGD76_20355.
* (4R)-4-Hydroxy-2-oxoglutarate <=> L-erythro-4-Hydroxyglutamate. L-erythro-4-Hydroxyglutamate + 2-Oxoglutarate <=> (4R)-4-Hydroxy-2-oxoglutarate + L-Glutamate (R05052, EC 2.6.1.1). Catalysed by aspartate aminotransferase: HGD76_12800.
* L-erythro-4-Hydroxyglutamate <=> L-1-Pyrroline-3-hydroxy-5-carboxylate. L-1-Pyrroline-3-hydroxy-5-carboxylate + NAD+ + 2 H2O <=> L-erythro-4-Hydroxyglutamate + NADH + H+ (R04444, EC 1.2.1.88). Catalysed by RHH-type transcriptional regulator, proline utilization regulon repressor / proline dehydrogenase / delta 1-pyrroline-5-carboxylate dehydrogenase: pruA.
* L-erythro-4-Hydroxyglutamate <=> L-1-Pyrroline-3-hydroxy-5-carboxylate. L-1-Pyrroline-3-hydroxy-5-carboxylate + NADP+ + 2 H2O <=> L-erythro-4-Hydroxyglutamate + NADPH + H+ (R04445, EC 1.2.1.88). Catalysed by RHH-type transcriptional regulator, proline utilization regulon repressor / proline dehydrogenase / delta 1-pyrroline-5-carboxylate dehydrogenase: pruA.
* L-erythro-4-Hydroxyglutamate <=> L-4-Hydroxyglutamate semialdehyde. L-erythro-4-Hydroxyglutamate + NADH + H+ <=> L-4-Hydroxyglutamate semialdehyde + NAD+ + H2O (R05051, EC 1.2.1.88). Catalysed by RHH-type transcriptional regulator, proline utilization regulon repressor / proline dehydrogenase / delta 1-pyrroline-5-carboxylate dehydrogenase: pruA.
* Glyoxylate <=> Glycolate. Glycolate + Acceptor <=> Glyoxylate + Reduced acceptor (R00476, EC 1.1.99.14). Catalysed by glycolate dehydrogenase FAD-linked subunit: glcD; glycolate dehydrogenase FAD-binding subunit: HGD76_20785; glycolate dehydrogenase iron-sulfur subunit: HGD76_20790.
* L-Serine + Glyoxylate <=> Glycine + Hydroxypyruvate. L-Serine + Pyruvate <=> Hydroxypyruvate + L-Alanine (R00585, EC 2.6.1.51). Catalysed by alanine-glyoxylate transaminase / serine-glyoxylate transaminase / serine-pyruvate transaminase: HGD76_19005.
* L-Aspartate <=> N-Acetyl-L-aspartate. N-Acetyl-L-aspartate + H2O <=> Acetate + L-Aspartate (R00488, EC 3.5.1.15). Catalysed by aspartoacylase: HGD76_19840.
* L-Aspartate <=> D-Aspartate (R00491, EC 5.1.1.13). Catalysed by aspartate racemase: HGD76_20470.
* Acetate <=> Acetyl adenylate. ATP + Acetate <=> Diphosphate + Acetyl adenylate (R00316, EC 6.2.1.1). Catalysed by acetyl-CoA synthetase: acs.
* Acetyl adenylate <=> Acetyl-CoA. Acetyl adenylate + CoA <=> AMP + Acetyl-CoA (R00236, EC 6.2.1.1). Catalysed by acetyl-CoA synthetase: acs.
* Acetaldehyde <=> Acetate. Acetaldehyde + NAD+ + H2O <=> Acetate + NADH + H+ (R00710, EC 1.2.1.3). Catalysed by aldehyde dehydrogenase (NAD+): HGD76_22405.
* L-Cysteate <=> 3-Sulfopyruvate. L-Cysteate + 2-Oxoglutarate <=> 3-Sulfopyruvate + L-Glutamate (R02433, EC 2.6.1.1). Catalysed by aspartate aminotransferase: HGD76_12800.
* D-Alanine <=> D-Alanyl-D-alanine. ATP + 2 D-Alanine <=> ADP + Orthophosphate + D-Alanyl-D-alanine (R01150, EC 6.3.2.4). Catalysed by D-alanine-D-alanine ligase: HGD76_03070.
* Pyruvate <=> Mercaptopyruvate. Mercaptopyruvate + Thioredoxin <=> Hydrogen sulfide + Pyruvate + Thioredoxin disulfide (R03105, EC 2.8.1.2). Catalysed by thiosulfate/3-mercaptopyruvate sulfurtransferase: HGD76_00630, HGD76_01055.
* 3-Sulfinylpyruvate <=> 3-Sulfino-L-alanine. 3-Sulfino-L-alanine + 2-Oxoglutarate <=> 3-Sulfinylpyruvate + L-Glutamate (R02619, EC 2.6.1.1). Catalysed by aspartate aminotransferase: HGD76_12800.
* L-Cysteine + [Enzyme]-cysteine <=> [Enzyme]-S-sulfanylcysteine. [Enzyme]-cysteine + L-Cysteine <=> [Enzyme]-S-sulfanylcysteine + L-Alanine (R07460, EC 2.8.1.7). Catalysed by cysteine desulfurase: nifS (HGD76_02085), HGD76_08275, HGD76_09465.
* Mercaptopyruvate <=> L-Cysteine. L-Cysteine + 2-Oxoglutarate <=> Mercaptopyruvate + Glutamate (R00896, EC 2.6.1.1). Catalysed by aspartate aminotransferase: HGD76_12800.
* Methylglyoxal <=> Hydroxyacetone. Methylglyoxal + NADPH + H+ <=> Hydroxyacetone + NADP+ (R02528, EC 1.1.1.-). Catalysed by NADP-dependent alcohol dehydrogenase: HGD76_11645.
* Phosphoenolpyruvate <=> Pyruvate. Nucleoside triphosphate + Pyruvate <=> NDP + Phosphoenolpyruvate (R02320, EC 2.7.1.40). Catalysed by pyruvate kinase: pyk, HGD76_13355.
* Oxaloacetate <=> L-Aspartate. L-Aspartate + H2O + Oxygen <=> Oxaloacetate + Ammonia + Hydrogen peroxide (R00357, EC 1.4.3.16). Catalysed by L-aspartate oxidase: nadB.
* 2-Oxoglutarate <=> Succinyl-CoA. 2-Oxoglutarate + CoA + NAD+ <=> Succinyl-CoA + CO2 + NADH + H+ (R08549, EC 1.2.1.105). Catalysed by dihydrolipoyl dehydrogenase: lpdA.
* D-Glutamate <=> D-Glutamine. D-Glutamine + H2O <=> D-Glutamate + Ammonia (R01579, EC 3.5.1.2). Catalysed by glutaminase: HGD76_17595; phosphoribosylformylglycinamidine synthase subunit PurQ / glutaminase: purQ.
* trans,trans-Farnesyl diphosphate <=> Squalene. 2 trans,trans-Farnesyl diphosphate + NADPH + H+ <=> Squalene + 2 Diphosphate + NADP+ (R06223, EC 2.5.1.21). Catalysed by farnesyl-diphosphate farnesyltransferase: HGD76_23310.
* (S)-3-Hydroxyisobutyrate <=> (S)-Methylmalonate semialdehyde. (S)-3-Hydroxyisobutyrate + NAD+ <=> (S)-Methylmalonate semialdehyde + NADH + H+ (R05066, EC 1.1.1.31). Catalysed by 3-hydroxyisobutyrate dehydrogenase: HGD76_19070.
* (S)-Methylmalonate semialdehyde <=> Methylmalonate. (S)-Methylmalonate semialdehyde + NAD+ + H2O <=> Methylmalonate + NADH + H+ (R03869, EC 1.2.1.3). Catalysed by aldehyde dehydrogenase (NAD+): HGD76_22405.
* Phenylpyruvate <=> 2-Hydroxyphenylacetate. Phenylpyruvate + Oxygen <=> 2-Hydroxyphenylacetate + CO2 (R01372, EC 1.13.11.27). Catalysed by 4-hydroxyphenylpyruvate dioxygenase: hppD.
* Phenylpyruvate <=> 2-Benzylmalic acid. Phenylpyruvate + Acetyl-CoA + H2O <=> 2-Benzylmalic acid + CoA (R10500, EC 2.3.3.-). Catalysed by benzylmalate synthase: HGD76_05930.
* 3-Benzylmalic acid <=> 2-Oxo-4-phenylbutyric acid. 3-Benzylmalic acid + NAD+ <=> 2-Oxo-4-phenylbutyric acid + CO2 + NADH + H+ (R10502, EC 1.1.1.-). Catalysed by 3-benzylmalate dehydrogenase: HGD76_05890.
* 2-Phenylacetamide <=> Phenylacetic acid. 2-Phenylacetamide + H2O <=> Phenylacetic acid + Ammonia (R02540, EC 3.5.1.4). Catalysed by amidase: HGD76_14765.
* (S)-4-Hydroxymandelate <=> 4-Hydroxyphenylglyoxylate. (S)-4-Hydroxymandelate + Oxygen <=> 4-Hydroxyphenylglyoxylate + Hydrogen peroxide (R06633, EC 1.1.3.46). Catalysed by 4-hydroxymandelate oxidase: HGD76_08665.
* Itaconate <=> Itaconyl-CoA. ATP + Itaconate + CoA <=> ADP + Orthophosphate + Itaconyl-CoA (R02404, EC 6.2.1.5). Catalysed by succinyl-CoA synthetase alpha subunit: HGD76_05355; succinyl-CoA synthetase beta subunit: HGD76_05365.
* D-Fructose 6-phosphate <=> D-Fructose 1,6-bisphosphate. Diphosphate + D-Fructose 6-phosphate <=> Orthophosphate + D-Fructose 1,6-bisphosphate (R00764, EC 2.7.1.90). Catalysed by ATP-dependent phosphofructokinase / diphosphate-dependent phosphofructokinase: HGD76_13380.
* D-Ribulose 5-phosphate <=> D-Ribulose. ATP + D-Ribulose <=> ADP + D-Ribulose 5-phosphate (R01526, EC 2.7.1.47). Catalysed by D-ribulokinase: HGD76_23265.
* GTP <=> Guanosine 3'-diphosphate 5'-triphosphate. ATP + GTP <=> AMP + Guanosine 3'-diphosphate 5'-triphosphate (R00429, EC 2.7.6.5). Catalysed by GTP diphosphokinase / guanosine-3',5'-bis(diphosphate) 3'-diphosphatase: HGD76_15910.
* Guanosine 3'-diphosphate 5'-triphosphate <=> Guanosine 3',5'-bis(diphosphate). Guanosine 3'-diphosphate 5'-triphosphate + H2O <=> Guanosine 3',5'-bis(diphosphate) + Orthophosphate (R03409, EC 3.6.1.11, 3.6.1.40). Catalysed by exopolyphosphatase / guanosine-5'-triphosphate,3'-diphosphate pyrophosphatase: HGD76_18375.
* Guanosine 3',5'-bis(diphosphate) <=> GDP. Guanosine 3',5'-bis(diphosphate) + H2O <=> GDP + Diphosphate (R00336, EC 3.1.7.2). Catalysed by GTP diphosphokinase / guanosine-3',5'-bis(diphosphate) 3'-diphosphatase: HGD76_15910.
* GDP <=> GTP. GTP + Pyruvate <=> GDP + Phosphoenolpyruvate (R00430, EC 2.7.1.40). Catalysed by pyruvate kinase: pyk, HGD76_13355.
* Xanthosine 5'-phosphate <=> Xanthosine. Xanthosine 5'-phosphate + H2O <=> Xanthosine + Orthophosphate (R02719, EC 3.1.3.5). Catalysed by 5'/3'-nucleotidase: surE; 5'-nucleotidase / UDP-sugar diphosphatase: HGD76_07000.
* GTP <=> dGTP. dGTP + Thioredoxin disulfide + H2O <=> GTP + Thioredoxin (R02020, EC 1.17.4.2). Catalysed by ribonucleotide reductase, class II: nrdJ (HGD76_08910).
* dGTP <=> dGMP. dGTP + H2O <=> dGMP + Diphosphate (R01855, EC 3.6.1.-). Catalysed by XTP/dITP diphosphohydrolase: rdgB (HGD76_14470).
* Deoxyguanosine <=> dGMP. dGMP + H2O <=> Deoxyguanosine + Orthophosphate (R01968, EC 3.1.3.5). Catalysed by 5'/3'-nucleotidase: surE; 5'-nucleotidase / UDP-sugar diphosphatase: HGD76_07000.
* Tetrahydrofolate <=> 10-Formyltetrahydrofolate. 10-Formyltetrahydrofolate + H2O <=> Formate + Tetrahydrofolate (R00944, EC 3.5.1.10). Catalysed by formyltetrahydrofolate deformylase: purU (HGD76_01785).
* Folinic acid <=> 5,10-Methenyltetrahydrofolate. ATP + Folinic acid + H+ <=> ADP + Orthophosphate + 5,10-Methenyltetrahydrofolate (R02301, EC 6.3.3.2). Catalysed by 5-formyltetrahydrofolate cyclo-ligase: HGD76_05650.
* Tetrahydrofolate <=> 10-Formyltetrahydrofolate. L-Methionyl-tRNA + 10-Formyltetrahydrofolate <=> Tetrahydrofolate + N-Formylmethionyl-tRNA (R03940, EC 2.1.2.9). Catalysed by methionyl-tRNA formyltransferase: HGD76_20610.
* Tetrahydrofolate <=> 5,10-Methenyltetrahydrofolate. 5'-Phosphoribosylglycinamide + 5,10-Methenyltetrahydrofolate + H2O <=> 5'-Phosphoribosyl-N-formylglycinamide + Tetrahydrofolate (R04326, EC 2.1.2.2). Catalysed by phosphoribosylglycinamide formyltransferase 1: HGD76_20645.
* L-Methionine <=> Methanethiol. O-Acetyl-L-homoserine + Methanethiol <=> L-Methionine + Acetate (R00651, EC 2.5.1.49). Catalysed by O-acetylhomoserine (thiol)-lyase: HGD76_00940.
* Thiosulfate <=> Sulfite. Thiosulfate + Cyanide ion <=> Sulfite + Thiocyanate (R01931, EC 2.8.1.1). Catalysed by thiosulfate/3-mercaptopyruvate sulfurtransferase: HGD76_00630, HGD76_01055.
* Sulfate <=> Adenylyl sulfate. ADP + Sulfate <=> Orthophosphate + Adenylyl sulfate (R00530, EC 2.7.7.5). Catalysed by sulfate adenylyltransferase (ADP) / ATP adenylyltransferase: HGD76_15900.
* Adenylyl sulfate <=> P1,P4-Bis(5'-adenosyl)tetraphosphate. Adenylyl sulfate + ATP <=> Sulfate + P1,P4-Bis(5'-adenosyl)tetraphosphate (R01618, EC 2.7.7.53). Catalysed by sulfate adenylyltransferase (ADP) / ATP adenylyltransferase: HGD76_15900.
* Adenosine <=> Adenine. Adenosine + Orthophosphate <=> Adenine + alpha-D-Ribose 1-phosphate (R01561, EC 2.4.2.1). Catalysed by purine-nucleoside/S-methyl-5'-thioadenosine phosphorylase / adenosine deaminase: pgeF.
* AMP <=> Adenine. AMP + Diphosphate <=> Adenine + 5-Phospho-alpha-D-ribose 1-diphosphate (R00190, EC 2.4.2.7). Catalysed by adenine phosphoribosyltransferase: HGD76_04055.
* P1,P4-Bis(5'-adenosyl)tetraphosphate <=> ADP. ADP + ATP <=> Orthophosphate + P1,P4-Bis(5'-adenosyl)tetraphosphate (R00126, EC 2.7.7.53). Catalysed by sulfate adenylyltransferase (ADP) / ATP adenylyltransferase: HGD76_15900.
* ATP <=> dATP. dATP + Thioredoxin disulfide + H2O <=> ATP + Thioredoxin (R02014, EC 1.17.4.2). Catalysed by ribonucleotide reductase, class II: nrdJ.
* dATP <=> dADP. dATP + Pyruvate <=> dADP + Phosphoenolpyruvate (R01138, EC 2.7.1.40). Catalysed by pyruvate kinase: pyk, HGD76_13355.
* dADP <=> dAMP. ATP + dAMP <=> ADP + dADP (R01547, EC 2.7.4.3). Catalysed by adenylate kinase: HGD76_06540, HGD76_09935.
* dAMP <=> Deoxyadenosine. dAMP + H2O <=> Deoxyadenosine + Orthophosphate (R02088, EC 3.1.3.5). Catalysed by 5'/3'-nucleotidase: surE; 5'-nucleotidase / UDP-sugar diphosphatase: HGD76_07000.
* Deoxyadenosine <=> Deoxyinosine. Deoxyadenosine + H2O <=> Deoxyinosine + Ammonia (R02556, EC 3.5.4.4). Catalysed by adenosine deaminase: HGD76_16420.
* Methanesulfonic acid <=> Sulfite. Methanesulfonic acid + Reduced FMN + Oxygen <=> FMN + Sulfite + H2O + Formaldehyde (R10206, EC 1.14.14.34, 1.14.14.5). Catalysed by FMN reductase: ssuE (HGD76_00715); alkanesulfonate monooxygenase: ssuD (HGD76_00720).
* Cob(I)yrinate a,c diamide <=> Adenosyl cobyrinate a,c diamide. Cob(I)yrinate a,c diamide + ATP <=> Adenosyl cobyrinate a,c diamide + Triphosphate (R05220, EC 2.5.1.17). Catalysed by cob(I)alamin adenosyltransferase: HGD76_02835; cob(I)alamin adenosyltransferase: HGD76_20625, cobO.
* Phytyl diphosphate <=> Geranylgeranyl diphosphate. Geranylgeranyl diphosphate + 3 H+ + 3 NADPH <=> Phytyl diphosphate + 3 NADP+ (R02063, EC 1.3.1.83). Catalysed by geranylgeranyl diphosphate/geranylgeranyl-bacteriochlorophyllide a reductase: chlP (HGD76_23605).
* 1-(5'-Phosphoribosyl)-5-amino-4-imidazolecarboxamide <=> 5-Amino-4-imidazolecarboxyamide. 1-(5'-Phosphoribosyl)-5-amino-4-imidazolecarboxamide + Diphosphate <=> 5-Amino-4-imidazolecarboxyamide + 5-Phospho-alpha-D-ribose 1-diphosphate (R04378, EC 2.4.2.7). Catalysed by adenine phosphoribosyltransferase: HGD76_04055.
* Dimethylallyl diphosphate <=> tRNA containing 6-isopentenyladenosine. Dimethylallyl diphosphate + tRNA adenine <=> Diphosphate + tRNA containing 6-isopentenyladenosine (R01122, EC 2.5.1.75). Catalysed by tRNA dimethylallyltransferase: miaA (HGD76_21130).
* 3-Methyl-2-oxobutanoic acid <=> L-Valine. L-Valine + Pyruvate <=> 3-Methyl-2-oxobutanoic acid + L-Alanine (R01215, EC 2.6.1.66). Catalysed by valine--pyruvate aminotransferase: HGD76_08925.
* D-Fructose <=> D-Fructose 6-phosphate. ATP + D-Fructose <=> ADP + D-Fructose 6-phosphate (R00760, EC 2.7.1.4). Catalysed by fructokinase: HGD76_11260.
* D-Fructose 1-phosphate <=> Glycerone phosphate. D-Fructose 1-phosphate <=> Glycerone phosphate + D-Glyceraldehyde (R02568, EC 4.1.2.13). Catalysed by fructose-bisphosphate aldolase, class II: fba.
* beta-D-Glucose <=> beta-D-Glucose 6-phosphate. ATP + beta-D-Glucose <=> ADP + beta-D-Glucose 6-phosphate (R01600, EC 2.7.1.2). Catalysed by glucokinase: HGD76_14655; glucokinase: HGD76_09100, HGD76_14985.
* CTP <=> CMP. CTP + H2O <=> CMP + Diphosphate (R00515, EC 3.6.1.-). Catalysed by nucleoside triphosphate pyrophosphatase: HGD76_15165.
* CMP <=> Cytidine. CMP + H2O <=> Cytidine + Orthophosphate (R00511, EC 3.1.3.5). Catalysed by 5'/3'-nucleotidase: surE; 5'-nucleotidase / UDP-sugar diphosphatase: HGD76_07000.
* Uracil <=> Cytosine. Cytosine + H2O <=> Uracil + Ammonia (R00974, EC 3.5.4.1). Catalysed by cytosine/creatinine deaminase: HGD76_20060.
* CDP <=> CMP. ATP + CMP <=> ADP + CDP (R00512, EC 2.7.4.25). Catalysed by pantoate ligase / CMP/dCMP kinase: HGD76_12415.
* CTP <=> dCTP. dCTP + Thioredoxin disulfide + H2O <=> CTP + Thioredoxin (R02022, EC 1.17.4.2). Catalysed by ribonucleotide reductase, class II: nrdJ.
* dUTP <=> UTP. dUTP + Thioredoxin disulfide + H2O <=> UTP + Thioredoxin (R02023, EC 1.17.4.2). Catalysed by ribonucleotide reductase, class II: nrdJ.
* dUDP <=> dUMP. ATP + dUMP <=> ADP + dUDP (R02098, EC 2.7.4.9). Catalysed by dTMP kinase: HGD76_11675.
* dUMP <=> dCMP. dCMP + H2O <=> dUMP + Ammonia (R01663, EC 3.5.4.12). Catalysed by dCMP deaminase: HGD76_02840.
* Cadaverine <=> 5-Aminopentanal. Cadaverine + H2O + Oxygen <=> 5-Aminopentanal + Ammonia + Hydrogen peroxide (R06740, EC 1.4.3.21). Catalysed by primary-amine oxidase: HGD76_23610.
* L-Serine <=> 5,10-Methylenetetrahydromethanopterin. L-Serine + 5,6,7,8-Tetrahydromethanopterin <=> 5,10-Methylenetetrahydromethanopterin + Glycine + H2O (R09099, EC 2.1.2.1). Catalysed by glycine hydroxymethyltransferase: HGD76_11100.
* Chitobiose <=> N-Acetyl-D-glucosamine. Chitobiose + H2O <=> 2 N-Acetyl-D-glucosamine (R00022, EC 3.2.1.52). Catalysed by beta-N-acetylhexosaminidase: nagZ (HGD76_21925).
* Uroporphyrinogen I <=> Coproporphyrinogen I. Uroporphyrinogen I <=> Coproporphyrinogen I + 4 CO2 (R04972, EC 4.1.1.37). Catalysed by uroporphyrinogen decarboxylase: HGD76_01595.
* Protoporphyrin <=> Magnesium protoporphyrin. ATP + Protoporphyrin + Magnesium cation + H2O <=> ADP + Orthophosphate + Magnesium protoporphyrin + 2 H+ (R03877, EC 6.6.1.1). Catalysed by magnesium chelatase subunit H: HGD76_11985, bchH (HGD76_20880); magnesium chelatase subunit D: bchD (HGD76_22750); magnesium chelatase subunit I: bchI (HGD76_12985).
* Magnesium protoporphyrin <=> Magnesium protoporphyrin monomethyl ester. S-Adenosyl-L-methionine + Magnesium protoporphyrin <=> S-Adenosyl-L-homocysteine + Magnesium protoporphyrin monomethyl ester (R04237, EC 2.1.1.11). Catalysed by magnesium-protoporphyrin O-methyltransferase: HGD76_02740.
* Links NADPH + Magnesium protoporphyrin monomethyl ester and NADP+ + Divinylprotochlorophyllide. Magnesium protoporphyrin monomethyl ester + 3 NADPH + 3 H+ + 3 Oxygen <=> Divinylprotochlorophyllide + 3 NADP+ + 5 H2O (R10068, EC 1.14.13.81). Catalysed by magnesium-protoporphyrin IX monomethyl ester (oxidative) cyclase: acsF (HGD76_05435), acsF (HGD76_06245).
* Protochlorophyllide <=> Chlorophyllide. Chlorophyllide + NADP+ <=> Protochlorophyllide + NADPH + H+ (R03845, EC 1.3.1.33). Catalysed by protochlorophyllide reductase: HGD76_09195.
* Chlorophyllide <=> Chlorophyll a. Chlorophyllide + Phytyl diphosphate <=> Chlorophyll a + Diphosphate (R06284, EC 2.5.1.62). Catalysed by chlorophyll/bacteriochlorophyll a synthase: chlG (HGD76_13480).
* Protochlorophyllide <=> Chlorophyllide. Chlorophyllide + Oxidized ferredoxin + 2 ADP + 2 Orthophosphate <=> Protochlorophyllide + Reduced ferredoxin + 2 ATP + 2 H2O (R06282, EC 1.3.7.7). Catalysed by light-independent protochlorophyllide reductase subunit L: HGD76_15135; light-independent protochlorophyllide reductase subunit N: HGD76_15150; light-independent protochlorophyllide reductase subunit B: HGD76_15140.
* Divinylprotochlorophyllide <=> Protochlorophyllide. Protochlorophyllide + 2 Oxidized ferredoxin <=> Divinylprotochlorophyllide + 2 Reduced ferredoxin + 2 H+ (R11519, EC 1.3.7.13). Catalysed by 3,8-divinyl protochlorophyllide a 8-vinyl-reductase (ferredoxin): HGD76_17220.
* Heme <=> Heme O. Heme + H2O + trans,trans-Farnesyl diphosphate <=> Heme O + Diphosphate (R07411, EC 2.5.1.141). Catalysed by heme o synthase: HGD76_23875.
* Heme O <=> Heme A. Heme O + H2O + 2 Acceptor <=> Heme A + 2 Reduced acceptor (R07412, EC 1.17.99.9). Catalysed by heme a synthase: HGD76_23870.
* Heme <=> Biliverdin. Heme + 6 Reduced ferredoxin + 3 Oxygen + 6 H+ <=> Biliverdin + Fe2+ + CO + 6 Oxidized ferredoxin + 3 H2O (R11579, EC 1.14.15.20). Catalysed by heme oxygenase (biliverdin-producing, ferredoxin): HGD76_06250, HGD76_20950.
* Hydroxyproline <=> L-1-Pyrroline-3-hydroxy-5-carboxylate. Hydroxyproline + NAD+ <=> L-1-Pyrroline-3-hydroxy-5-carboxylate + NADH + H+ (R03291, EC 1.5.1.2). Catalysed by pyrroline-5-carboxylate reductase: proC.
* Hydroxyproline <=> L-1-Pyrroline-3-hydroxy-5-carboxylate. Hydroxyproline + NADP+ <=> L-1-Pyrroline-3-hydroxy-5-carboxylate + NADPH + H+ (R03293, EC 1.5.1.2). Catalysed by pyrroline-5-carboxylate reductase: proC.
* UMP <=> UTP. UTP + H2O <=> UMP + Diphosphate (R00662, EC 3.6.1.-). Catalysed by nucleoside triphosphate pyrophosphatase: HGD76_15165.
* UMP <=> Uridine. UMP + H2O <=> Uridine + Orthophosphate (R00963, EC 3.1.3.5). Catalysed by 5'/3'-nucleotidase: surE; 5'-nucleotidase / UDP-sugar diphosphatase: HGD76_07000.
* UMP <=> Uracil. UMP + Diphosphate <=> Uracil + 5-Phospho-alpha-D-ribose 1-diphosphate (R00966, EC 2.4.2.9). Catalysed by uracil phosphoribosyltransferase: upp (HGD76_19305); pyrimidine operon attenuation protein / uracil phosphoribosyltransferase: pyrR (HGD76_10855).
* Thiamin diphosphate <=> Thiamin monophosphate. Thiamin diphosphate + H2O <=> Thiamin monophosphate + Orthophosphate (R00615, EC 3.6.1.-). Catalysed by ribosome biogenesis GTPase / thiamine phosphate phosphatase: rsgA.
* Thiamin diphosphate <=> Thiamin triphosphate. Thiamin diphosphate + ADP <=> Thiamin triphosphate + AMP (R11319, EC 2.7.4.3). Catalysed by adenylate kinase: HGD76_06540, HGD76_09935.
* Inositol 1-phosphate <=> myo-Inositol. Inositol 1-phosphate + H2O <=> myo-Inositol + Orthophosphate (R01185, EC 3.1.3.25). Catalysed by myo-inositol-1(or 4)-monophosphatase: HGD76_00555, HGD76_21820.
* Triacylated phosphatidyl-myo-inositol monomannoside <=> Triacylated phosphatidyl-myo-inositol dimannoside. GDP-D-mannose + Triacylated phosphatidyl-myo-inositol monomannoside <=> GDP + Triacylated phosphatidyl-myo-inositol dimannoside (R12041, EC 2.4.1.346). Catalysed by phosphatidyl-myo-inositol dimannoside synthase: HGD76_02070, HGD76_18570.
* Phosphatidyl-myo-inositol monomannoside <=> Phosphatidyl-myo-inositol dimannoside. GDP-D-mannose + Phosphatidyl-myo-inositol monomannoside <=> GDP + Phosphatidyl-myo-inositol dimannoside (R12040, EC 2.4.1.346). Catalysed by phosphatidyl-myo-inositol dimannoside synthase: HGD76_02070, HGD76_18570.
* 2-Polyprenyl-6-methoxyphenol <=> 2-Polyprenyl-6-methoxy-1,4-benzoquinone. 2-Polyprenyl-6-methoxyphenol + Oxygen <=> 2-Polyprenyl-6-methoxy-1,4-benzoquinone + H2O (R08773, EC 1.14.13.-). Catalysed by 2-octaprenyl-6-methoxyphenol hydroxylase: HGD76_06140.
* Links Ubiquinol and Ubiquinone. 2 Ubiquinol + Oxygen + 4 H+ <=> 2 Ubiquinone + 2 H2O + 4 H+ (R11325, EC 7.1.1.7). Catalysed by cytochrome bd ubiquinol oxidase subunit I: HGD76_22525; cytochrome bd ubiquinol oxidase subunit II: cydB (HGD76_22520).
* L-Aspartate 4-semialdehyde <=> L-Homocysteine. Hydrogen sulfide + L-Aspartate 4-semialdehyde + 2 Reduced ferredoxin + 2 H+ <=> L-Homocysteine + H2O + 2 Oxidized ferredoxin (R12505, EC 2.8.1.16). Catalysed by L-aspartate semialdehyde sulfurtransferase: HGD76_03375; L-aspartate semialdehyde sulfurtransferase ferredoxin: HGD76_19595.
* meso-2,6-Diaminoheptanedioate <=> UDP-N-acetylmuramoyl-L-alanyl-gamma-D-glutamyl-meso-2,6-diaminopimelate. ATP + UDP-N-acetylmuramoyl-L-alanyl-D-glutamate + meso-2,6-Diaminoheptanedioate <=> ADP + Orthophosphate + UDP-N-acetylmuramoyl-L-alanyl-gamma-D-glutamyl-meso-2,6-diaminopimelate (R02788, EC 6.3.2.13). Catalysed by UDP-N-acetylmuramoyl-L-alanyl-D-glutamate--2,6-diaminopimelate ligase: HGD76_07200.
* UDP-N-acetylmuramoyl-L-alanyl-gamma-D-glutamyl-meso-2,6-diaminopimelate <=> UDP-N-acetylmuramoyl-L-alanyl-D-glutamyl-6-carboxy-L-lysyl-D-alanyl-D-alanine. ATP + UDP-N-acetylmuramoyl-L-alanyl-gamma-D-glutamyl-meso-2,6-diaminopimelate + D-Alanyl-D-alanine <=> ADP + Orthophosphate + UDP-N-acetylmuramoyl-L-alanyl-D-glutamyl-6-carboxy-L-lysyl-D-alanyl-D-alanine (R04617, EC 6.3.2.10). Catalysed by UDP-N-acetylmuramoyl-tripeptide--D-alanyl-D-alanine ligase: HGD76_09890.
* UDP-N-acetylmuramoyl-L-alanyl-D-glutamyl-6-carboxy-L-lysyl-D-alanyl-D-alanine <=> Undecaprenyl-diphospho-N-acetylmuramoyl-L-alanyl-D-glutamyl-meso-2,6-diaminopimeloyl-D-alanyl-D-alanine. UDP-N-acetylmuramoyl-L-alanyl-D-glutamyl-6-carboxy-L-lysyl-D-alanyl-D-alanine + di-trans,poly-cis-Undecaprenyl phosphate <=> UMP + Undecaprenyl-diphospho-N-acetylmuramoyl-L-alanyl-D-glutamyl-meso-2,6-diaminopimeloyl-D-alanyl-D-alanine (R05630, EC 2.7.8.13). Catalysed by phospho-N-acetylmuramoyl-pentapeptide-transferase: HGD76_07380.
* Undecaprenyl-diphospho-N-acetylmuramoyl-L-alanyl-D-glutamyl-meso-2,6-diaminopimeloyl-D-alanyl-D-alanine <=> Undecaprenyl-diphospho-N-acetylmuramoyl-(N-acetylglucosamine)-L-alanyl-D-glutamyl-meso-2,6-diaminopimeloyl-D-alanyl-D-alanine. Undecaprenyl-diphospho-N-acetylmuramoyl-L-alanyl-D-glutamyl-meso-2,6-diaminopimeloyl-D-alanyl-D-alanine + UDP-N-acetyl-alpha-D-glucosamine <=> Undecaprenyl-diphospho-N-acetylmuramoyl-(N-acetylglucosamine)-L-alanyl-D-glutamyl-meso-2,6-diaminopimeloyl-D-alanyl-D-alanine + UDP (R05032, EC 2.4.1.227). Catalysed by UDP-N-acetylglucosamine--N-acetylmuramyl-(pentapeptide) pyrophosphoryl-undecaprenol N-acetylglucosamine transferase: murG (HGD76_18420).
* Sucrose <=> D-Glucose + D-Fructose. Sucrose + H2O <=> D-Fructose + D-Glucose (R00801, EC 3.2.1.26). Catalysed by beta-fructofuranosidase: HGD76_16290.
* UDP-glucose <=> Sucrose. UDP-glucose + D-Fructose <=> UDP + Sucrose (R00806, EC 2.4.1.13). Catalysed by sucrose synthase: HGD76_13405.
* D-Glucuronolactone <=> D-Glucarate. D-Glucuronolactone + NAD+ + 2 H2O <=> D-Glucarate + NADH + H+ (R02957, EC 1.2.1.3). Catalysed by aldehyde dehydrogenase (NAD+): HGD76_22405.
* Indole-3-acetaldehyde <=> Indole-3-acetate. Indole-3-acetaldehyde + NAD+ + H2O <=> Indole-3-acetate + NADH + H+ (R02678, EC 1.2.1.3). Catalysed by aldehyde dehydrogenase (NAD+): HGD76_22405.
* (Indol-3-yl)acetamide <=> Indole-3-acetate. (Indol-3-yl)acetamide + H2O <=> Indole-3-acetate + Ammonia (R03096, EC 3.5.1.4). Catalysed by amidase: HGD76_14765.
* Nicotinate D-ribonucleotide <=> Nicotinate. Nicotinate D-ribonucleotide + Diphosphate + ADP + Orthophosphate <=> Nicotinate + 5-Phospho-alpha-D-ribose 1-diphosphate + ATP + H2O + H+ (R01724, EC 6.3.4.21). Catalysed by nicotinate phosphoribosyltransferase: HGD76_18890.
* Nicotinate D-ribonucleotide <=> Nicotinate D-ribonucleoside. Nicotinate D-ribonucleotide + H2O <=> Nicotinate D-ribonucleoside + Orthophosphate (R03346, EC 3.1.3.5). Catalysed by 5'/3'-nucleotidase: surE; 5'-nucleotidase / UDP-sugar diphosphatase: HGD76_07000.
* NAD+ <=> NADP+. ATP + NAD+ <=> ADP + NADP+ (R00104, EC 2.7.1.23). Catalysed by NAD+ kinase: HGD76_04960, HGD76_13780.
* NAD+ <=> NADP+. NADPH + NAD+ + H+ <=> NADP+ + NADH + H+ (R13176, EC 7.1.1.1). Catalysed by proton-translocating NAD(P)+ transhydrogenase subunit alpha: HGD76_21180, HGD76_21185; proton-translocating NAD(P)+ transhydrogenase subunit beta: HGD76_21190.
* dGDP <=> dGTP. dGTP + Pyruvate <=> dGDP + Phosphoenolpyruvate (R01858, EC 2.7.1.40). Catalysed by pyruvate kinase: pyk, HGD76_13355.
* dGDP <=> dGMP. ATP + dGMP <=> ADP + dGDP (R02090, EC 2.7.4.8). Catalysed by guanylate kinase: gmk.
* dCDP <=> dCMP. ATP + dCMP <=> ADP + dCDP (R01665, EC 2.7.4.25). Catalysed by pantoate ligase / CMP/dCMP kinase: HGD76_12415.
* 1,4-beta-D-Mannan <=> D-Mannose. 1,4-beta-D-Mannan + (n-1) H2O <=> n D-Mannose (R01332, EC 3.2.1.78). Catalysed by mannan endo-1,4-beta-mannosidase: HGD76_00620.
* L-Alanine <=> Pyruvate. L-Alanine + NAD+ + H2O <=> Pyruvate + Ammonia + NADH + H+ (R00396, EC 1.4.1.1). Catalysed by alanine dehydrogenase: ald (HGD76_14490).
* L-Alanine <=> D-Alanine (R00401, EC 5.1.1.1). Catalysed by alanine racemase: HGD76_13720.
* 4-Guanidinobutanamide <=> 4-Guanidinobutanoate. 4-Guanidinobutanamide + H2O <=> 4-Guanidinobutanoate + Ammonia (R03180, EC 3.5.1.4). Catalysed by amidase: HGD76_14765.
* Indole <=> L-Tryptophan. L-Serine + Indole <=> L-Tryptophan + H2O (R00674, EC 4.2.1.20). Catalysed by tryptophan synthase alpha chain: trpA; tryptophan synthase beta chain: trpB.
* Pyridoxal phosphate <=> Pyridoxamine phosphate. Pyridoxamine phosphate + H2O + Oxygen <=> Pyridoxal phosphate + Ammonia + Hydrogen peroxide (R00277, EC 1.4.3.5). Catalysed by pyridoxamine 5'-phosphate oxidase: HGD76_08895, pdxH.
* O-Phospho-L-serine <=> L-Cysteine. O-Phospho-L-serine + Hydrogen sulfide <=> L-Cysteine + Orthophosphate (R07274, EC 2.5.1.47). Catalysed by cysteine synthase: HGD76_01095, cysK, HGD76_21885.
* Thiamine <=> 5-(2-Hydroxyethyl)-4-methylthiazole + 4-Amino-5-hydroxymethyl-2-methylpyrimidine. Thiamine + H2O <=> 4-Amino-5-hydroxymethyl-2-methylpyrimidine + 5-(2-Hydroxyethyl)-4-methylthiazole + H+ (R02133, EC 3.5.99.2). Catalysed by thiaminase (transcriptional activator TenA): HGD76_24600.
* 4-Amino-5-aminomethyl-2-methylpyrimidine <=> 4-Amino-5-hydroxymethyl-2-methylpyrimidine. 4-Amino-5-aminomethyl-2-methylpyrimidine + H2O <=> 4-Amino-5-hydroxymethyl-2-methylpyrimidine + Ammonia (R09993, EC 3.5.99.2). Catalysed by thiaminase (transcriptional activator TenA): HGD76_24600.
* dTTP <=> dTMP. dTTP + H2O <=> dTMP + Diphosphate (R11323, EC 3.6.1.-). Catalysed by nucleoside triphosphate pyrophosphatase: HGD76_15165.
* Thymidine <=> dTMP. dTMP + H2O <=> Thymidine + Orthophosphate (R01569, EC 3.1.3.5). Catalysed by 5'/3'-nucleotidase: surE; 5'-nucleotidase / UDP-sugar diphosphatase: HGD76_07000.
* 7,8-Diaminononanoate <=> 8-Amino-7-(carboxyamino)nonanoate. 7,8-Diaminononanoate + CO2 <=> 8-Amino-7-(carboxyamino)nonanoate (R12933, EC 6.3.3.3). Catalysed by dethiobiotin synthetase: bioD.
* Biotin <=> Biotinyl-5'-AMP. ATP + Biotin <=> Diphosphate + Biotinyl-5'-AMP (R01074, EC 6.3.4.15). Catalysed by BirA family transcriptional regulator, biotin operon repressor / biotin---[acetyl-CoA-carboxylase] ligase: HGD76_17345.
* Biotinyl-5'-AMP <=> Holo-[carboxylase]. Biotinyl-5'-AMP + Apo-[carboxylase] <=> AMP + Holo-[carboxylase] (R05145, EC 6.3.4.15). Catalysed by BirA family transcriptional regulator, biotin operon repressor / biotin---[acetyl-CoA-carboxylase] ligase: HGD76_17345.
* Urea <=> HCO3-. Urea + 2 H2O <=> HCO3- + 2 Ammonia (R13420, EC 3.5.1.5). Catalysed by urease subunit alpha: ureC (HGD76_03300); urease subunit beta: HGD76_03295; urease subunit gamma: ureA (HGD76_03290).
* HCO3- <=> CO2. HCO3- + H+ <=> CO2 + H2O (R10092, EC 4.2.1.1). Catalysed by carbonic anhydrase: HGD76_00905.
* Starch <=> Dextrin. Starch <=> Dextrin + Maltose (R02112, EC 3.2.1.133). Catalysed by cyclomaltodextrinase / maltogenic alpha-amylase / neopullulanase: HGD76_03970, HGD76_09035.
* Cyclomaltodextrin <=> Maltodextrin. Cyclomaltodextrin + H2O <=> Maltodextrin (R03122, EC 3.2.1.54). Catalysed by cyclomaltodextrinase / maltogenic alpha-amylase / neopullulanase: HGD76_03970, HGD76_09035.
* Maltodextrin <=> Maltose. Maltodextrin + H2O <=> Maltose (R11262, EC 3.2.1.133). Catalysed by cyclomaltodextrinase / maltogenic alpha-amylase / neopullulanase: HGD76_03970, HGD76_09035.
* Maltose <=> D-Glucose. Amylose + n D-Glucose <=> n Maltose (R05196, EC 2.4.1.25). Catalysed by 4-alpha-glucanotransferase: malQ.
* 4a-Hydroxytetrahydrobiopterin <=> Dihydrobiopterin. 4a-Hydroxytetrahydrobiopterin <=> Dihydrobiopterin + H2O (R04734, EC 4.2.1.96). Catalysed by 4a-hydroxytetrahydrobiopterin dehydratase: HGD76_06350.
* Tyramine <=> 4-Hydroxyphenylacetaldehyde. Tyramine + H2O + Oxygen <=> 4-Hydroxyphenylacetaldehyde + Ammonia + Hydrogen peroxide (R02382, EC 1.4.3.21). Catalysed by primary-amine oxidase: HGD76_23610.
* 1,3-Diaminopropane <=> 3-Aminopropanal. 1,3-Diaminopropane + Oxygen + H2O <=> 3-Aminopropanal + Ammonia + Hydrogen peroxide (R03139, EC 1.4.3.21). Catalysed by primary-amine oxidase: HGD76_23610.
* N-Acylsphingosine <=> Glucosylceramide. Glucosylceramide + H2O <=> D-Glucose + N-Acylsphingosine (R01498, EC 3.2.1.45). Catalysed by non-lysosomal glucosylceramidase: HGD76_13285.

Name of this pathway: Metabolic pathways - Dolichospermum flos-aquae
KEGG pathway dfs01100
